# Nucleotide excision repair - Propionibacterium freudenreichii subsp. freudenreichii DSM 20271
KEGG pathway pfre03420
Organism: Propionibacterium freudenreichii subsp. freudenreichii DSM 20271 (Prokaryotes > Bacteria > Actinomycetota > Propionibacterium)
Projected from a reference pathway through KEGG orthologs, so not all of it need apply to this organism.
Class: Genetic Information Processing > Replication and repair

## Genes
RM25_1652: Transcription-repair coupling factor [K03723; EC 5.6.2.4]
RM25_0717: Excinuclease ABC, A subunit [K03701]
RM25_1445: UvrABC system protein A [K03701]
RM25_1449: UvrABC system protein B [K03702]
RM25_1439: UvrABC system protein C [K03703]
RM25_1185: ATP-dependent DNA helicase II uvrD2 [K03657; EC 5.6.2.4]
RM25_1190: UvrD/REP helicase [K03657; EC 5.6.2.4]
RM25_0642: ATP-dependent DNA helicase PcrA [K03657; EC 5.6.2.4]
RM25_1455: DNA-directed DNA polymerase [K02335; EC 2.7.7.7]
RM25_0777: DNA ligase [K01972; EC 6.5.1.2]
RM25_1743: Putative DNA HELICASE ERCC3 [K10843; EC 5.6.2.4]
